One subsystem of tarmodelcandida only guolv (hongzhonglu/AlphaGEM), a genome-scale metabolic model of an organism or community that the file does not name: 14 reactions and 1 gene.

1. H2O transport, cytoplasm-vacuolar membrane
   H2O [cytosol] <=> H2O [vm]

2. phosphate transport, cytoplasm-vacuolar membrane
   phosphate [cytosol] <=> phosphate [vm]
   Genes: Q59VZ6

3. H+ transport, cytoplasm-vacuolar membrane
   H+ [cytosol] <=> H+ [vm]

4. ATP transport, cytoplasm-vacuolar membrane
   ATP [cytosol] <=> ATP [vm]

5. ADP transport, cytoplasm-vacuolar membrane
   ADP [cytosol] <=> ADP [vm]

6. carbon dioxide transport, cytoplasm-vacuolar membrane
   CO2 [cytosol] <=> CO2 [vm]

7. 1-phosphatidyl-1D-myo-inositol 3,5-bisphosphate (1-16:0, 2-16:1) transport, vacuolar membrane-cytoplasm
   1-phosphatidyl-1D-myo-inositol 3,5-bisphosphate (1-16:0, 2-16:1) [vm] <=> 1-phosphatidyl-1D-myo-inositol 3,5-bisphosphate (1-16:0, 2-16:1) [cytosol]

8. 1-phosphatidyl-1D-myo-inositol 3,5-bisphosphate (1-16:1, 2-16:1) transport, vacuolar membrane-cytoplasm
   1-phosphatidyl-1D-myo-inositol 3,5-bisphosphate (1-16:1, 2-16:1) [vm] <=> 1-phosphatidyl-1D-myo-inositol 3,5-bisphosphate (1-16:1, 2-16:1) [cytosol]

9. 1-phosphatidyl-1D-myo-inositol 3,5-bisphosphate (1-18:0, 2-16:1) transport, vacuolar membrane-cytoplasm
   1-phosphatidyl-1D-myo-inositol 3,5-bisphosphate (1-18:0, 2-16:1) [vm] <=> 1-phosphatidyl-1D-myo-inositol 3,5-bisphosphate (1-18:0, 2-16:1) [cytosol]

10. 1-phosphatidyl-1D-myo-inositol 3,5-bisphosphate (1-18:1, 2-16:1) transport, vacuolar membrane-cytoplasm
   1-phosphatidyl-1D-myo-inositol 3,5-bisphosphate (1-18:1, 2-16:1) [vm] <=> 1-phosphatidyl-1D-myo-inositol 3,5-bisphosphate (1-18:1, 2-16:1) [cytosol]

11. 1-phosphatidyl-1D-myo-inositol 3,5-bisphosphate (1-16:0, 2-18:1) transport, vacuolar membrane-cytoplasm
   1-phosphatidyl-1D-myo-inositol 3,5-bisphosphate (1-16:0, 2-18:1) [vm] <=> 1-phosphatidyl-1D-myo-inositol 3,5-bisphosphate (1-16:0, 2-18:1) [cytosol]

12. 1-phosphatidyl-1D-myo-inositol 3,5-bisphosphate (1-16:1, 2-18:1) transport, vacuolar membrane-cytoplasm
   1-phosphatidyl-1D-myo-inositol 3,5-bisphosphate (1-16:1, 2-18:1) [vm] <=> 1-phosphatidyl-1D-myo-inositol 3,5-bisphosphate (1-16:1, 2-18:1) [cytosol]

13. 1-phosphatidyl-1D-myo-inositol 3,5-bisphosphate (1-18:0, 2-18:1) transport, vacuolar membrane-cytoplasm
   1-phosphatidyl-1D-myo-inositol 3,5-bisphosphate (1-18:0, 2-18:1) [vm] <=> 1-phosphatidyl-1D-myo-inositol 3,5-bisphosphate (1-18:0, 2-18:1) [cytosol]

14. 1-phosphatidyl-1D-myo-inositol 3,5-bisphosphate (1-18:1, 2-18:1) transport, vacuolar membrane-cytoplasm
   1-phosphatidyl-1D-myo-inositol 3,5-bisphosphate (1-18:1, 2-18:1) [vm] <=> 1-phosphatidyl-1D-myo-inositol 3,5-bisphosphate (1-18:1, 2-18:1) [cytosol]

Subsystem: Transport [c, vm]